Ascorbate and aldarate metabolism in an organism or community that the file does not name
Subsystem of S84_minglc_871_04-11-2021 (andreas-wagner-uzh/community-assembly-2022), a genome-scale metabolic model of an organism or community that the file does not name. It holds 10 reactions.
The model file names no subsystems; reactions are grouped by the subsystem or pathway that their identifiers have in BiGG, VMH, KEGG or MetaCyc, so a group may be only a fragment of its pathway.

1. 2-Dehydro-3-deoxy-L-arabinonate hydro-lyase
   2-Dehydro-3-deoxy-L-pentonate ⇌ H2O + 2,5-Dioxopentanoate  (cytosol)

2. 5-Dehydro-4-deoxy-D-glucarate hydro-lyase (decarboxylating)
   5dh4dglc ⇌ H2O + CO2 + 2,5-Dioxopentanoate  (cytosol)

3. rxn02280
   2 Monodehydroascorbate ⇌ L-Ascorbate + Dehydroascorbate  (cytosol)

4. L-Ascorbate:oxygen oxidoreductase
   O2 + 2 L-Ascorbate → 2 H2O + 2 Dehydroascorbate  (cytosol)

5. 2-Dehydro-3-deoxy-L-pentanoate glycolaldehyde
   2-Dehydro-3-deoxy-L-pentonate ⇌ Pyruvate + gcald  (cytosol)

6. L-Arabinono-1,4-lactone lactonohydrolase
   H2O + L-Arabinono-1,4-lactone ⇌ L-Arabinonate  (cytosol)

7. rxn00449
   L-xylo-Hexulonolactone → L-Ascorbate  (cytosol)

8. L-Gulono-1,4-lactone:NADP+ 1-oxidoreductase
   NADP + L-Gulonolactone ⇌ NADPH + H+ + Glucurone  (cytosol)

9. D-Glucuronolactone lactonohydrolase
   H2O + Glucurone ⇌ glcur  (cytosol)

10. D-Glucuronolactone:NAD+ oxidoreductase
   2 H2O + NAD + Glucurone ⇌ NADH + H+ + glcr  (cytosol)